# Phenylalanine, tyrosine and tryptophan biosynthesis - Arthrobacter sp. EM1
KEGG pathway arte00400
Organism: Arthrobacter sp. EM1 (Prokaryotes > Bacteria > Actinomycetota > Arthrobacter)
Genes are placed on KEGG's reference pathway by orthology. The organism may not use every step.
Only part of this genome's gene assignments is listed here.
Class: Metabolism > Amino acid metabolism

Shikimate pathway, phosphoenolpyruvate + erythrose-4P => chorismate (module M00022, complete in this genome):
Step 1: Phosphoenolpyruvate + D-Erythrose 4-phosphate => 2-Dehydro-3-deoxy-D-arabino-heptonate 7-phosphate. Reaction R01826.
Step 2: 2-Dehydro-3-deoxy-D-arabino-heptonate 7-phosphate => 3-Dehydroquinate. 2-Dehydro-3-deoxy-D-arabino-heptonate 7-phosphate <=> 3-Dehydroquinate + Orthophosphate (R03083, EC 4.2.3.4). Catalysed by 3-dehydroquinate synthase: aroB (QI450_08750).
Step 3: 3-Dehydroquinate <=> 3-Dehydroshikimate. 3-Dehydroquinate <=> 3-Dehydroshikimate + H2O (R03084, EC 4.2.1.10). Catalysed by 3-dehydroquinate dehydratase II: aroQ (QI450_13870).
Step 4: 3-Dehydroshikimate <=> Shikimate. Reaction R02413.
Step 5: Shikimate => Shikimate 3-phosphate. Reaction R02412.
Step 6: Shikimate 3-phosphate <=> 5-O-(1-Carboxyvinyl)-3-phosphoshikimate. Phosphoenolpyruvate + Shikimate 3-phosphate <=> Orthophosphate + 5-O-(1-Carboxyvinyl)-3-phosphoshikimate (R03460, EC 2.5.1.19). Catalysed by 3-phosphoshikimate 1-carboxyvinyltransferase: aroA (QI450_10890).
Step 7: 5-O-(1-Carboxyvinyl)-3-phosphoshikimate => Chorismate. 5-O-(1-Carboxyvinyl)-3-phosphoshikimate <=> Chorismate + Orthophosphate (R01714, EC 4.2.3.5). Catalysed by chorismate synthase: aroC (QI450_08760).

Further reactions:
Indoleglycerol phosphate <=> L-Tryptophan. L-Serine + Indoleglycerol phosphate <=> L-Tryptophan + D-Glyceraldehyde 3-phosphate + H2O (R02722, EC 4.2.1.20). Catalysed by tryptophan synthase alpha chain: trpA (QI450_05560).
Prephenate => Phenylpyruvate. Prephenate <=> Phenylpyruvate + H2O + CO2 (R01373, EC 4.2.1.51). Catalysed by prephenate dehydratase: pheA (QI450_17190).
Phenylpyruvate <=> L-Phenylalanine. L-Phenylalanine + 2-Oxoglutarate <=> Phenylpyruvate + L-Glutamate (R00694, EC 2.6.1.1). Catalysed by aspartate aminotransferase: QI450_04150.
3-(4-Hydroxyphenyl)pyruvate <=> L-Tyrosine. L-Tyrosine + 2-Oxoglutarate <=> 3-(4-Hydroxyphenyl)pyruvate + L-Glutamate (R00734, EC 2.6.1.1). Catalysed by aspartate aminotransferase: QI450_04150.
L-Arogenate => L-Phenylalanine. L-Arogenate <=> L-Phenylalanine + H2O + CO2 (R00691, EC 4.2.1.51). Catalysed by prephenate dehydratase: pheA.
Indoleglycerol phosphate <=> Indole. Indoleglycerol phosphate <=> Indole + D-Glyceraldehyde 3-phosphate (R02340, EC 4.2.1.20). Catalysed by tryptophan synthase alpha chain: trpA.
Indole => L-Tryptophan. L-Serine + Indole <=> L-Tryptophan + H2O (R00674, EC 4.2.1.20). Catalysed by tryptophan synthase alpha chain: trpA.

Modules complete in this genome:
Shikimate pathway, phosphoenolpyruvate + erythrose-4P => chorismate (M00022)
